A KEGG organism pathway
Organism: Enterobacter sp. AN-K1 (Prokaryotes > Bacteria > Enterobacteria > Enterobacter)
Derived from the reference map by orthology, which does not show that the pathway is active here.

Reactions
3-Oxo-OPC8-CoA => OPC6-CoA. OPC6-CoA + Acetyl-CoA <=> CoA + 3-Oxo-OPC8-CoA (R07891, EC 2.3.1.16). Catalysed by acetyl-CoA acyltransferase: fadI (LOC22_03750), fadA (LOC22_09685).
3-Oxo-OPC6-CoA => OPC4-CoA. OPC4-CoA + Acetyl-CoA <=> CoA + 3-Oxo-OPC6-CoA (R07895, EC 2.3.1.16). Catalysed by acetyl-CoA acyltransferase: fadI, fadA.
3-Oxo-OPC4-CoA => (+)-7-Isojasmonic acid CoA. (+)-7-Isojasmonic acid CoA + Acetyl-CoA <=> CoA + 3-Oxo-OPC4-CoA (R07899, EC 2.3.1.16). Catalysed by acetyl-CoA acyltransferase: fadI, fadA.
Phosphatidylcholine => (9Z,12Z,15Z)-Octadecatrienoic acid. Phosphatidylcholine + H2O <=> 1-Acyl-sn-glycero-3-phosphocholine + (9Z,12Z,15Z)-Octadecatrienoic acid (R07859, EC 3.1.1.4). Catalysed by phospholipase A1/A2: pldA (LOC22_11810).
Phosphatidylcholine => (9Z,12Z,15Z)-Octadecatrienoic acid. Phosphatidylcholine + H2O <=> 2-Acyl-sn-glycero-3-phosphocholine + (9Z,12Z,15Z)-Octadecatrienoic acid (R07860, EC 3.1.1.32). Catalysed by phospholipase A1/A2: pldA.

The pathway described above: alpha-Linolenic acid metabolism - Enterobacter sp. AN-K1
KEGG pathway enk00592
Class: Metabolism > Lipid metabolism
